One subsystem of AGORA2 Sarcina nov ERR1022468, a genome-scale metabolic model of Sarcina nov ERR1022468, version 2.01: 22 reactions and 12 genes.

reaction | equation | compartment | EC | gene rule | PMID
(R)-2,3-Dihydroxy-3-methylpentanoate:NADP+ oxidoreductase | (R)-2,3-Dihydroxy-3-methylpentanoate + Nicotinamide adenine dinucleotide phosphate ⇌ (R)-3-Hydroxy-3-methyl-2-oxopentanoate + proton + Nicotinamide adenine dinucleotide phosphate - reduced | cytosol | 1.1.1.86 | ERR1022468.contigs.RAST.CDS.973 | -
(S)-2-Aceto-2-hydroxybutanoate isomerase | (S)-2-Aceto-2-hydroxybutanoate ⇌ (R)-3-Hydroxy-3-methyl-2-oxopentanoate | cytosol | 1.1.1.86, 5.4.99.3 | ERR1022468.contigs.RAST.CDS.973 | -
acyl-CoA dehydrogenase (Isobutiryl-CoA) | 2 isobutyryl-CoA(4-) + O2 → 2 2-Methylprop-2-enoyl-CoA + 2 Water | cytosol | 1.3.8.1 | ERR1022468.contigs.RAST.CDS.1562 | -
dihydroxy-acid dehydratase (2,3-dihydroxy-3-methylbutanoate) | (R)-2,3-Dihydroxy-3-methylbutanoate → 3-methyl-2-oxobutanoate + Water | cytosol | 4.2.1.9 | ERR1022468.contigs.RAST.CDS.971 | -
3-methyl-2-oxobutanoate synthase | 3-Carboxy-3-hydroxy-4-methylpentanoate + Coenzyme A + proton ⇌ 3-methyl-2-oxobutanoate + Acetyl-CoA + Water | cytosol | 2.3.3.13, 4.1.3.12 | ERR1022468.contigs.RAST.CDS.2568 | -
Valine Transaminase | 2-Oxoglutarate + L-valine ⇌ 3-methyl-2-oxobutanoate + L-glutamate | cytosol | 2.6.1.42, 2.6.1.6 | ERR1022468.contigs.RAST.CDS.3211 or ERR1022468.contigs.RAST.CDS.3020 | -
Isoleucine Transaminase | 2-Oxoglutarate + L-isoleucine ⇌ 3-methyl-2-oxopentanoate + L-glutamate | cytosol | 2.6.1.42 | ERR1022468.contigs.RAST.CDS.3020 or ERR1022468.contigs.RAST.CDS.3211 | -
2-oxoisovalerate dehydrogenase (acylating; 3-methyl-2-oxopentanoate) | 3-methyl-2-oxopentanoate + Coenzyme A + Nicotinamide adenine dinucleotide → 2-methylbutanoyl-CoA(4-) + Carbon dioxide + Nicotinamide adenine dinucleotide - reduced | cytosol | 1.2.1.25 | - | -
(S)-2-methylbutanoyl-CoA:oxygen 2,3-oxidoreductase | 2 2-methylbutanoyl-CoA(4-) + O2 → 2 2-methylcrotonoyl-CoA(4-) + 2 Water | cytosol | 1.3.8.1 | ERR1022468.contigs.RAST.CDS.1562 | -
Leucine Transaminase | 2-Oxoglutarate + L-leucine ⇌ 4-methyl-2-oxopentanoate + L-glutamate | cytosol | 2.6.1.42, 2.6.1.6, 2.6.1.67 | ERR1022468.contigs.RAST.CDS.3020 or ERR1022468.contigs.RAST.CDS.3211 | -
2-oxoisovalerate dehydrogenase (acylating; 4-methyl-2-oxopentaoate) | 4-methyl-2-oxopentanoate + Coenzyme A + Nicotinamide adenine dinucleotide ⇌ Carbon dioxide + Isovaleryl-CoA + Nicotinamide adenine dinucleotide - reduced | cytosol | 1.2.1.25 | - | -
Dihydroxy-acid dehydratase (2,3-dihydroxy-3-methylpentanoate) | (R)-2,3-Dihydroxy-3-methylpentanoate → 3-methyl-2-oxopentanoate + Water | cytosol | 4.2.1.9 | ERR1022468.contigs.RAST.CDS.971 | -
3-isopropylmalate dehydrogenase (EC 1.1.1.85) | 3-Carboxy-2-hydroxy-4-methylpentanoate + Nicotinamide adenine dinucleotide ⇌ 3-Carboxy-4-methyl-2-oxopentanoate + proton + Nicotinamide adenine dinucleotide - reduced | cytosol | 1.1.1.85 | ERR1022468.contigs.RAST.CDS.970 | -
3-isopropylmalate dehydratase | 3-Carboxy-2-hydroxy-4-methylpentanoate ⇌ 2-Isopropylmaleate + Water | cytosol | 4.2.1.33 | ERR1022468.contigs.RAST.CDS.969 or ERR1022468.contigs.RAST.CDS.968 or (ERR1022468.contigs.RAST.CDS.968 and ERR1022468.contigs.RAST.CDS.969) | -
2-isopropylmalate hydratase | 2-Isopropylmaleate + Water ⇌ 3-Carboxy-3-hydroxy-4-methylpentanoate | cytosol | 4.2.1.33 | ERR1022468.contigs.RAST.CDS.969 or ERR1022468.contigs.RAST.CDS.968 or (ERR1022468.contigs.RAST.CDS.968 and ERR1022468.contigs.RAST.CDS.969) | -
ketol-acid reductoisomerase (2,3-dihydroxy-3-methylbutanoate) | (R)-2,3-Dihydroxy-3-methylbutanoate + Nicotinamide adenine dinucleotide phosphate ⇌ (S)-2-Acetolactate + proton + Nicotinamide adenine dinucleotide phosphate - reduced | cytosol | 1.1.1.86 | ERR1022468.contigs.RAST.CDS.973 | -
2-Acetolactate pyruvate-lyase (carboxylating) | (S)-2-Acetolactate + Thiamine diphosphate ⇌ Hydroxy ethyl Thiamin diphosphate + Pyruvate | cytosol | 2.2.1.6 | ERR1022468.contigs.RAST.CDS.966 and ERR1022468.contigs.RAST.CDS.972 | -
(S)-2-Aceto-2-hydroxybutanoate pyruvate-lyase (carboxylating) | 2-Oxobutanoate + Hydroxy ethyl Thiamin diphosphate ⇌ (S)-2-Aceto-2-hydroxybutanoate + Thiamine diphosphate | cytosol | 2.2.1.6 | ERR1022468.contigs.RAST.CDS.966 and ERR1022468.contigs.RAST.CDS.972 | -
pyruvatethiamin diphosphate acetaldehydetransferase | proton + Pyruvate + Thiamine diphosphate → Carbon dioxide + Hydroxy ethyl Thiamin diphosphate | cytosol | 2.2.1.6 | ERR1022468.contigs.RAST.CDS.972 and ERR1022468.contigs.RAST.CDS.966 | -
(S)-2-Acetolactate isomerase | (S)-2-Acetolactate ⇌ 2-Oxo-3-hydroxyisovalerate | cytosol | 5.4.99.3, 1.1.1.86 | ERR1022468.contigs.RAST.CDS.973 | -
ketol-acid reductoisomerase (2,3-dihydroxy-3-methylbutanoate) | (R)-2,3-Dihydroxy-3-methylbutanoate + Nicotinamide adenine dinucleotide phosphate ⇌ 2-Oxo-3-hydroxyisovalerate + proton + Nicotinamide adenine dinucleotide phosphate - reduced | cytosol | 1.1.1.86 | ERR1022468.contigs.RAST.CDS.973 | -
2-Methylacetyl-CoA thiolase | 2-methylacetoacetyl-CoA(4-) + Coenzyme A → Acetyl-CoA + Propanoyl-CoA | cytosol | 2.3.1.16 | ERR1022468.contigs.RAST.CDS.1354 | -

Genes: ERR1022468.contigs.RAST.CDS.973, ERR1022468.contigs.RAST.CDS.2568, ERR1022468.contigs.RAST.CDS.966, ERR1022468.contigs.RAST.CDS.972, ERR1022468.contigs.RAST.CDS.1562, ERR1022468.contigs.RAST.CDS.971, ERR1022468.contigs.RAST.CDS.3020, ERR1022468.contigs.RAST.CDS.3211, ERR1022468.contigs.RAST.CDS.970, ERR1022468.contigs.RAST.CDS.969, ERR1022468.contigs.RAST.CDS.968, ERR1022468.contigs.RAST.CDS.1354

Subsystem: Valine, leucine, and isoleucine metabolism